AGORA 1.03 Pseudomonas stutzeri DSM 4166: Glycine, serine, alanine, and threonine metabolism
Organism: Pseudomonas stutzeri DSM 4166
19 reactions and 39 genes.

1. aspartate kinase, irreversible
   L-aspartate(1-) + ATP => 4-Phospho-L-aspartate + ADP  (cytosol)
   Genes: 996285.3.peg.1416

2. aspartate-semialdehyde dehydrogenase, EC 1.2.1.11
   L-Aspartate 4-semialdehyde + Nicotinamide adenine dinucleotide phosphate + hydrogenphosphate <=> 4-Phospho-L-aspartate + proton + Nicotinamide adenine dinucleotide phosphate - reduced  (cytosol)
   Genes: 996285.3.peg.1799 or 996285.3.peg.1801

3. choline dehydrogenase, EC 1.1.1, 1.1.1.1
   Choline + Nicotinamide adenine dinucleotide => betaine aldehyde + proton + Nicotinamide adenine dinucleotide - reduced  (cytosol)
   Genes: g.3863.peg.41 or (g.3863.peg.1083 or g.3863.peg.4154 or g.3863.peg.3190 or g.3863.peg.1667 or g.3863.peg.2396 or g.3863.peg.3709 or g.3863.peg.2094 or g.3863.peg.3305 or g.3863.peg.2130)

4. betaine-aldehyde dehydrogenase, EC 1.2.1.8
   betaine aldehyde + Water + Nicotinamide adenine dinucleotide => glycine betaine + 2 proton + Nicotinamide adenine dinucleotide - reduced  (cytosol)
   Genes: g.3863.peg.883

5. betaine-aldehyde dehydrogenase, EC 1.2.1.8
   betaine aldehyde + Water + Nicotinamide adenine dinucleotide phosphate => glycine betaine + 2 proton + Nicotinamide adenine dinucleotide phosphate - reduced  (cytosol)
   Genes: g.3863.peg.883

6. homoserine dehydrogenase (NADH)
   L-homoserine + Nicotinamide adenine dinucleotide <=> L-Aspartate 4-semialdehyde + proton + Nicotinamide adenine dinucleotide - reduced  (cytosol)
   Genes: 996285.3.peg.1168 or 996285.3.peg.2216

7. homoserine dehydrogenase (NADPH), EC 1.1.1.3
   L-homoserine + Nicotinamide adenine dinucleotide phosphate <=> L-Aspartate 4-semialdehyde + proton + Nicotinamide adenine dinucleotide phosphate - reduced  (cytosol)
   Genes: 996285.3.peg.1168 or 996285.3.peg.2216

8. homoserine kinase, EC 2.7.1.39
   ATP + L-homoserine => ADP + proton + O-phosphonato-L-homoserine(2-)  (cytosol)
   Genes: 996285.3.peg.135 or 996285.3.peg.2068

9. Threonine Synthase, EC 4.2.3.1
   Water + O-phosphonato-L-homoserine(2-) => hydrogenphosphate + L-threonine  (cytosol)
   Genes: 996285.3.peg.1169

10. Threonine Aldolase
   L-threonine <=> acetaldehyde + Glycine  (cytosol)
   Genes: 996285.3.peg.1414 or 996285.3.peg.1824

11. 5-aminolevulinate synthase
   Glycine + proton + Succinyl-CoA => 5-Amino-4-oxopentanoate + carbon dioxide + Coenzyme A  (cytosol)
   Genes: g.3863.peg.1320

12. glycine-cleavage complex, EC 1.4.4.2
   Glycine + proton + Lipoylprotein => S-Aminomethyldihydrolipoylprotein + carbon dioxide  (cytosol)
   Genes: g.3863.peg.3974

13. glycine cleavage complex, EC 2.1.2.10
   S-Aminomethyldihydrolipoylprotein + 5,6,7,8-Tetrahydrofolate => Dihydrolipolprotein + 5,10-Methylenetetrahydrofolate + Ammonium  (cytosol)
   Genes: (g.3863.peg.3169 and g.3863.peg.3746) or g.3863.peg.2373

14. glycine-cleavage complex, EC 1.8.1.4
   Dihydrolipolprotein + Nicotinamide adenine dinucleotide => proton + Lipoylprotein + Nicotinamide adenine dinucleotide - reduced  (cytosol)
   Genes: g.3863.peg.20 or (g.3863.peg.3974 and g.3863.peg.3746) or (unknown gene and g.3863.peg.3746 and unknown gene)

15. Glycine Hydroxymethyltransferase, Reversible, EC 2.1.2.1
   L-serine + 5,6,7,8-Tetrahydrofolate <=> Glycine + Water + 5,10-Methylenetetrahydrofolate  (cytosol)
   Genes: 996285.3.peg.907

16. L-Threonine Deaminase, EC 4.3.1.19
   L-threonine => 2-Oxobutanoate + Ammonium  (cytosol)
   Genes: 996285.3.peg.3841 or 996285.3.peg.465

17. 3-Phospho-D-glycerateNAD+ 2-oxidoreductase
   3-Phospho-D-glycerate + Nicotinamide adenine dinucleotide <=> 3-phosphonatooxypyruvate(3-) + proton + Nicotinamide adenine dinucleotide - reduced  (cytosol)
   Genes: 996285.3.peg.1085 or 996285.3.peg.1628 or 996285.3.peg.4002 or 996285.3.peg.458

18. Phosphoserine Transaminase, EC 2.6.1.52
   3-phosphonatooxypyruvate(3-) + L-glutamate(1-) => 2-Oxoglutarate + O-Phospho-L-serine  (cytosol)
   Genes: 996285.3.peg.2105 or 996285.3.peg.2107 or 996285.3.peg.2373

19. Phosphoserine Phosphatase (L-Serine), EC 3.1.3.3
   Water + O-Phospho-L-serine => hydrogenphosphate + L-serine  (cytosol)
   Genes: 996285.3.peg.3895 or 996285.3.peg.468